Phospholipid Biosynthesis CL(14:0/16:0/14:0/18:1(9Z)) (SMP0656173)

Organism: Roseburia inulinivorans DSM 16841
Category: Metabolite Pathway / Metabolic
Propagated by homology from SMP0001049

Summary:
Phospholipids are membrane components in E. coli. The major phospholipids of E. coli are phosphatidylethanolamine, phosphatidylglycerol, and cardiolipin. All phospholipids contain sn-glycerol-3-phosphate esterified with fatty acids at the sn-1 and sn-2 positions. The reaction starts from a glycerone phosphate (dihydroxyacetone phosphate) produced in glycolysis. The glycerone phosphate is transformed into an sn-glycerol 3-phosphate (glycerol 3 phosphate) by NADPH-driven glycerol-3-phosphate dehydrogenase. sn-Glycerol 3-phosphate is transformed to a 1-acyl-sn-glycerol 3-phosphate (lysophosphatidic acid). This can be achieved by an sn-glycerol-3-phosphate acyltransferase that interacts either with a long-chain acyl-CoA or with an acyl-[acp]. The 1-acyl-sn-glycerol 3-phosphate is transformed into a 1,2-diacyl-sn-glycerol 3-phosphate (phosphatidic acid) through a 1-acylglycerol-3-phosphate O-acyltransferase. This compound is then converted into a CPD-diacylglycerol through a CTP phosphatidate cytididyltransferase. CPD-diacylglycerol can be transformed either into an L-1-phosphatidylserine or an L-1-phosphatidylglycerol-phosphate through a phosphatidylserine synthase or a phosphatidylglycerophosphate synthase, respectively. The L-1-phosphatidylserine transforms into L-1-phosphatidylethanolamine through a phosphatidylserine decarboxylase. On the other hand, L-1-phosphatidylglycerol-phosphate gets transformed into an L-1-phosphatidyl-glycerol through a phosphatidylglycerophosphatase. These 2 products combine to produce a cardiolipin and an ethanolamine. The L-1 phosphatidyl-glycerol can also interact with cardiolipin synthase resulting in a glycerol and a cardiolipin.